One subsystem of pair7_40-310GAP (csiro/PLUM), a genome-scale metabolic model of Pseudomonas aeruginosa PAO1: 4 reactions and 7 genes.
The model file names no subsystems; reactions are grouped by the subsystem or pathway that their identifiers have in BiGG, VMH, KEGG or MetaCyc, so a group may be only a fragment of its pathway.

reaction | equation | compartment | EC | gene rule | PMID
acetate kinase | Acetate + ATP ⇌ Acetyl phosphate + ADP | cytosol | 2.7.2.1, 2.7.2.15 | ackA or purT or ackA | -
phosphotransacetylase | Acetyl-CoA + Phosphate ⇌ Acetyl phosphate + Coenzyme A | cytosol | 2.3.1.8 | pta | -
acetyl-CoA synthetase | Acetate + ATP + Coenzyme A → Acetyl-CoA + AMP + Diphosphate | cytosol | 6.2.1.1 | PA2555 or acsB or acsA | -
D-lactate dehydrogenase | D-Lactate + Nicotinamide adenine dinucleotide ⇌ H+ + Nicotinamide adenine dinucleotide - reduced + Pyruvate | cytosol | 1.1.1.28 | ldhA | -

Genes: ackA, purT, PA2555, acsB, acsA, ldhA, pta

Subsystem: Pyruvate metabolism